Thiamine metabolism in Klebsiella pneumoniae (strain 342)
Subsystem of Path2Models BMID000000141308, a genome-scale metabolic model of Klebsiella pneumoniae (strain 342). It holds 15 reactions and 20 genes.
The model assigns no subsystems; reactions are grouped by the KEGG pathway of their KEGG reaction, so a group may be only a fragment of its pathway. Arrows are two-way because the pipeline did not curate directions.

reaction | equation | compartment | EC | gene rule | PMID
L-cysteine:[ThiI] sulfurtransferase | L-cysteine zwitterion + [Enzyme]-cysteine <=> L-alanine zwitterion + [Enzyme]-S-sulfanylcysteine | intracellular | 2.8.1.7 | KPK_1257 or KPK_1705 or KPK_1757 or KPK_2184 | -
R07461 | [Enzyme]-S-sulfanylcysteine + C15813 <=> C15814 | intracellular | - | KPK_4309 | -
ATP:4-methyl-5-(2-hydroxyethyl)-thiazole 2-phosphotransferase | H(+) + ADP + 4-methyl-5-(2-phosphonatooxyethyl)thiazole(2-) <=> ATP + 5-(2-hydroxyethyl)-4-methylthiazole | intracellular | 2.7.1.50 | KPK_1618 or MetaCyc_GI0B_1619_MONOMER | -
Thiamin hydrolase | H2O + Thiamine <=> H(+) + 4-amino-5-hydroxymethyl-2-methylpyrimidine + 5-(2-hydroxyethyl)-4-methylthiazole | intracellular | 3.5.99.2 | KPK_2557 or KPK_2654 | -
R03472 | 4-amino-5-hydroxymethyl-2-methylpyrimidine <=> 5-amino-1-(5-phosphonato-D-ribosyl)imidazol-3-ium | intracellular | - | KPK_5298 | -
ATP:4-amino-5-hydroxymethyl-2-methylpyrimidine 5-phosphotransferase | H(+) + ADP + 4-amino-2-methyl-5-phosphonatomethylpyrimidine(2-) <=> ATP + 4-amino-5-hydroxymethyl-2-methylpyrimidine | intracellular | 2.7.1.49 | KPK_1619 or MetaCyc_GI0B_1620_MONOMER | -
ATP:4-amino-2-methyl-5-phosphomethylpyrimidine phosphotransferase | 2-Methyl-4-amino-5-hydroxymethylpyrimidine diphosphate + ADP <=> ATP + 4-amino-2-methyl-5-phosphonatomethylpyrimidine(2-) | intracellular | 2.7.4.7 | KPK_1619 or MetaCyc_GI0B_1620_MONOMER | -
2-methyl-4-amino-5-hydroxymethylpyrimidine-diphosphate:4-methyl-5-(2-phosphoethyl)-thiazole 2-methyl-4-aminopyridine-5-methenyltransferase | H(+) + 2-Methyl-4-amino-5-hydroxymethylpyrimidine diphosphate + 4-methyl-5-(2-phosphonatooxyethyl)thiazole(2-) <=> diphosphate(3-) + thiamine(1+) monophosphate(2-) | intracellular | 2.5.1.3 | KPK_5299 or MetaCyc_GI0B_5300_MONOMER | -
ATP:[ThiS] adenylyltransferase | diphosphate(3-) + C15813 <=> C15810 + ATP | intracellular | 2.7.7.73 | KPK_5300 | -
ATP:thiamin-phosphate phosphotransferase | ATP + thiamine(1+) monophosphate(2-) <=> ADP + Thiamine diphosphate | intracellular | 2.7.4.16 | KPK_4315 or MetaCyc_GI0B_4316_MONOMER | -
Thiamin diphosphate phosphohydrolase | H2O + Thiamine diphosphate <=> H(+) + thiamine(1+) monophosphate(2-) + phosphate | intracellular | 3.6.1.15 | KPK_4315 | -
ATP:thiamine phosphotransferase | H(+) + thiamine(1+) monophosphate(2-) + ADP <=> ATP + Thiamine | intracellular | 2.7.1.89 | KPK_3453 | -
thiamin monophosphate phosphohydrolase | H2O + thiamine(1+) monophosphate(2-) <=> phosphate + Thiamine | intracellular | 3.1.3.- | KPK_3453 | -
1-Deoxy-D-xylulose-5-phosphate pyruvate-lyase (carboxylating) | H(+) + pyruvate + D-glyceraldehyde 3-phosphate <=> CO(2) + 1-deoxy-D-xylulose 5-phosphate(2-) | intracellular | 2.2.1.7 | KPK_4312 or MetaCyc_GI0B_4313_MONOMER | -
2-(2-carboxy-4-methylthiazol-5-yl)ethyl phosphate isomerase | 2-(2-carboxy-4-methylthiazol-5-yl)ethyl phosphate <=> (R,Z)- 2-(2-carboxy-4-methylthiazol-5(2H)-ylidene)ethyl phosphate | intracellular | 5.3.99.10 | - | -

Genes: KPK_4315, MetaCyc_GI0B_4316_MONOMER, KPK_3453, KPK_2557, KPK_2654, KPK_4309, KPK_1257, KPK_1705, KPK_1757, KPK_2184, KPK_5300, KPK_5298, KPK_1618, MetaCyc_GI0B_1619_MONOMER, KPK_1619, MetaCyc_GI0B_1620_MONOMER, KPK_5299, MetaCyc_GI0B_5300_MONOMER, KPK_4312, MetaCyc_GI0B_4313_MONOMER